# Cardiolipin Biosynthesis CL(14:0/22:6(4Z,7Z,10Z,13Z,16Z,19Z)/20:2(11Z,14Z)/20:2(11Z,14Z)) (SMP0299464)

Organism: Mus musculus
Category: Metabolite Pathway / Metabolic

## Description
Cardiolipin (CL) is an important component of the inner mitochondrial membrane where it constitutes about 20% of the total lipid composition. It is essential for the optimal function of numerous enzymes that are involved in mitochondrial energy metabolism (Wikipedia). Cardiolipin biosynthesis occurs mainly in the mitochondria, but there also exists an alternative synthesis route for CDP-diacylglycerol that takes place in the endoplasmic reticulum. This second route may supplement this pathway. All membrane-localized enzymes are coloured dark green in the image. First, dihydroxyacetone phosphate (or glycerone phosphate) from glycolysis is used by the cytosolic enzyme glycerol-3-phosphate dehydrogenase [NAD(+)] to synthesize sn-glycerol 3-phosphate. Second, the mitochondrial outer membrane enzyme glycerol-3-phosphate acyltransferase esterifies an acyl-group to the sn-1 position of sn-glycerol 3-phosphate to form 1-acyl-sn-glycerol 3-phosphate (lysophosphatidic acid or LPA). Third, the enzyme 1-acyl-sn-glycerol-3-phosphate acyltransferase converts LPA into phosphatidic acid (PA or 1,2-diacyl-sn-glycerol 3-phosphate) by esterifying an acyl-group to the sn-2 position of the glycerol backbone. PA is then transferred to the inner mitochondrial membrane to continue cardiolipin synthesis. Fourth, magnesium-dependent phosphatidate cytidylyltransferase catalyzes the conversion of PA into CDP-diacylglycerol. Fifth, CDP-diacylglycerol--glycerol-3-phosphate 3-phosphatidyltransferase synthesizes phosphatidylglycerophosphate (PGP). Sixth, phosphatidylglycerophosphatase and protein-tyrosine phosphatase dephosphorylates PGP to form phosphatidylglycerol (PG). Last, cardiolipin synthase catalyzes the synthesis of cardiolipin by transferring a phosphatidyl group from a second CDP-diacylglycerol to PG. It requires a divalent metal cation cofactor.

## Reactions among these elements
1. Dihydroxyacetone phosphate + NADH => Glycerol 3-phosphate + NAD; enzyme: Glycerol-3-phosphate dehydrogenase [NAD(+)], cytoplasmic (Gpd1)
2. CDP-DG(14:0/18:1(9Z)) + Glycerol 3-phosphate => PGP(14:0/18:1(9Z)) + Cytidine monophosphate; enzyme: CDP-diacylglycerol--glycerol-3-phosphate 3-phosphatidyltransferase, mitochondrial
3. Tetradecanoyl-CoA  + Glycerol 3-phosphate => Coenzyme A + LysoPA(14:0/0:0); enzyme: Glycerol-3-phosphate acyltransferase (Gpam), glycerol-3-phosphate acyltransferase
4. LysoPA(14:0/0:0) + Oleoyl-CoA => Coenzyme A + PA(14:0/18:1(9Z)); enzyme: 1-Acyl-sn-glycerol-3-phosphate acyltransferase epsilon

## Proteins
Glycerol-3-phosphate dehydrogenase [NAD(+)], cytoplasmic (Gpd1, P13707); Glycerol-3-phosphate dehydrogenase [NAD(+)], cytoplasmic (Gpd1, Q5DTS5); 1-Acyl-sn-glycerol-3-phosphate acyltransferase epsilon (Agpat5, Q9D1E8); 1-acyl-sn-glycerol-3-phosphate acyltransferase epsilon (Agpat5, Q8CGN6); Phosphatidate cytidylyltransferase 2 (Cds2, Q99L43); Phosphatidate cytidylyltransferase 2 (Cds2, Q6NSU1); CDP-diacylglycerol--glycerol-3-phosphate 3-phosphatidyltransferase, mitochondrial (Pgs1, Q8BHF7); CDP-diacylglycerol--glycerol-3-phosphate 3-phosphatidyltransferase, mitochondrial (Pgs1, Q8R4R7); Phosphatidylglycerophosphatase and protein-tyrosine phosphatase 1 (Ptpmt1, Q66GT5); Phosphatidylglycerophosphatase and protein-tyrosine phosphatase 1 (Ptpmt1, Q9D622); Glycerol-3-phosphate acyltransferase; Cardiolipin synthase

## Genes in the diagram
Gpam, Crls1

## Metabolites
CDP-DG(14:0/18:1(9Z)); Coenzyme A; Cytidine monophosphate; Cytidine triphosphate; Dihydroxyacetone phosphate; Glycerol 3-phosphate; Hydrogen Ion; LysoPA(14:0/0:0); NAD; NADH; Oleoyl-CoA; PA(14:0/18:1(9Z)); PG(16:0/16:0); PGP(14:0/18:1(9Z)); Phosphate; Pyrophosphate; Tetradecanoyl-CoA ; Water

## References
PMID 3027100, PMID 3755721, PMID 3015943, PMID 1721057, PMID 16682971, PMID 16141072